Propanoate metabolism in Pseudomonas putida H8234
Subsystem of AGORA2 Pseudomonas putida H8234, a genome-scale metabolic model of Pseudomonas putida H8234, version 2.01. It holds 8 reactions and 18 genes.
Reactions are grouped by the subsystem they have in other AGORA2 strains.

reaction | equation | compartment | EC | gene rule | PMID
Acetoacetyl Coenzyme A:Acetate Coa-Transferase | Acetoacetate + ATP + CoA -> Acetoacetyl-CoA + AMP + Diphosphate | cytoplasm | 6.2.1.16 | L483_RS17765 or L483_RS13985 or (L483_RS22210 and (L483_RS17765 or L483_RS13890 or L483_RS24340 or L483_RS24345 or L483_RS11105 or L483_RS13940 or L483_RS22975 or L483_RS13985 or L483_RS23060)) | -
Acetate Coenzyme A Ligase (ADP-Forming) | ATP + CoA + Propionate -> ADP + phosphate + Propanoyl-CoA | cytoplasm | 6.2.1.13 | L483_RS09385 and (L483_RS27535 or L483_RS24030) | -
2-Methylcitrate Synthase | H2O + Oxaloacetate + Propanoyl-CoA -> 2-methylcitrate(3-) + CoA + H+ | cytoplasm | 2.3.3.5 | L483_RS09315 | -
2-methylcitrate dehydratase | 2-methylcitrate(3-) -> (Z)-but-2-ene-1,2,3-tricarboxylate + H2O | cytoplasm | 4.2.1.79 | L483_RS09330 or L483_RS09320 | -
2-methylisocitrate dehydratase | (Z)-but-2-ene-1,2,3-tricarboxylate + H2O -> (2S,3R)-3-hydroxybutane-1,2,3-tricarboxylate | cytoplasm | 4.2.1.99 | - | -
methylisocitrate lyase | (2S,3R)-3-hydroxybutane-1,2,3-tricarboxylate <-> Pyruvate + Succinate | cytoplasm | 4.1.3.30 | L483_RS09310 | -
Phosphate acetyltransferase | phosphate + Propanoyl-CoA -> CoA + Propanoyl phosphate | cytoplasm | 2.3.1.8 | L483_RS03890 | -
Acetyl Coenzyme A Synthase (Propionate) | ATP + CoA + Propionate -> AMP + Propanoyl-CoA + Diphosphate | cytoplasm | 6.2.1.17 | L483_RS09385 | -